A KEGG organism pathway
Organism: Yersinia fenwicki NZRM 4767
Genes are placed on KEGG's reference pathway by orthology. The organism may not use every step.
Only part of this genome's gene assignments is listed here. (part 3 of 4)

Further reactions
  Adenosyl cobinamide <=> Adenosyl cobinamide phosphate. Adenosyl cobinamide + GTP <=> Adenosyl cobinamide phosphate + GDP (R06558, EC 2.7.1.156). Catalysed by adenosylcobinamide kinase / adenosylcobinamide-phosphate guanylyltransferase: cobU.
  Adenosyl cobinamide phosphate <=> Adenosine-GDP-cobinamide. Adenosyl cobinamide phosphate + GTP <=> Adenosine-GDP-cobinamide + Diphosphate (R05222, EC 2.7.7.62). Catalysed by adenosylcobinamide kinase / adenosylcobinamide-phosphate guanylyltransferase: cobU.
  5-Carboxy-2-pentenoyl-CoA <=> (3S)-3-Hydroxyadipyl-CoA. 5-Carboxy-2-pentenoyl-CoA + H2O <=> (3S)-3-Hydroxyadipyl-CoA (R06942, EC 4.2.1.17). Catalysed by 3-hydroxyacyl-CoA dehydrogenase / enoyl-CoA hydratase / 3-hydroxybutyryl-CoA epimerase: fadJ; 3-hydroxyacyl-CoA dehydrogenase / enoyl-CoA hydratase / 3-hydroxybutyryl-CoA epimerase / enoyl-CoA isomerase: fadB.
  (3S)-3-Hydroxyadipyl-CoA <=> 3-Oxoadipyl-CoA. (3S)-3-Hydroxyadipyl-CoA + NAD+ <=> 3-Oxoadipyl-CoA + NADH + H+ (R06941, EC 1.1.1.35). Catalysed by 3-hydroxyacyl-CoA dehydrogenase / enoyl-CoA hydratase / 3-hydroxybutyryl-CoA epimerase: fadJ; 3-hydroxyacyl-CoA dehydrogenase / enoyl-CoA hydratase / 3-hydroxybutyryl-CoA epimerase / enoyl-CoA isomerase: fadB.
  3-Oxoadipyl-CoA <=> Succinyl-CoA. Succinyl-CoA + Acetyl-CoA <=> CoA + 3-Oxoadipyl-CoA (R00829, EC 2.3.1.16). Catalysed by acetyl-CoA acyltransferase: fadI, fadA.
  3,4-Dihydroxy-L-phenylalanine <=> 4,5-seco-Dopa. 3,4-Dihydroxy-L-phenylalanine + Oxygen <=> 4,5-seco-Dopa (R08836, EC 1.13.11.-). Catalysed by 4,5-DOPA dioxygenase extradiol: ygiD (ACF3VQ_02700).
  Nicotinate D-ribonucleotide <=> Deamino-NAD+. ATP + Nicotinate D-ribonucleotide <=> Diphosphate + Deamino-NAD+ (R03005, EC 2.7.7.18). Catalysed by nicotinate-nucleotide adenylyltransferase: nadD (ACF3VQ_14805).
  (Z)-But-2-ene-1,2,3-tricarboxylate <=> (2S,3R)-3-Hydroxybutane-1,2,3-tricarboxylate. (2S,3R)-3-Hydroxybutane-1,2,3-tricarboxylate <=> (Z)-But-2-ene-1,2,3-tricarboxylate + H2O (R04425, EC 4.2.1.99). Catalysed by aconitate hydratase 2 / 2-methylisocitrate dehydratase: acnB.
  (2S,3R)-3-Hydroxybutane-1,2,3-tricarboxylate <=> Succinate. (2S,3R)-3-Hydroxybutane-1,2,3-tricarboxylate <=> Pyruvate + Succinate (R00409, EC 4.1.3.30). Catalysed by isocitrate/methylisocitrate lyase: aceA (ACF3VQ_01490).
  1-Deoxy-D-xylulose 5-phosphate <=> 2-C-Methyl-D-erythritol 4-phosphate. 2-C-Methyl-D-erythritol 4-phosphate + NADP+ <=> 1-Deoxy-D-xylulose 5-phosphate + NADPH + H+ (R05688, EC 1.1.1.267). Catalysed by 1-deoxy-D-xylulose-5-phosphate reductoisomerase: ispC (ACF3VQ_04485).
  2-C-Methyl-D-erythritol 2,4-cyclodiphosphate <=> 1-Hydroxy-2-methyl-2-butenyl 4-diphosphate. 2-C-Methyl-D-erythritol 2,4-cyclodiphosphate + 2 Reduced ferredoxin <=> 1-Hydroxy-2-methyl-2-butenyl 4-diphosphate + H2O + 2 Oxidized ferredoxin (R08689, EC 1.17.7.1). Catalysed by (E)-4-hydroxy-3-methylbut-2-enyl-diphosphate synthase: ispG (ACF3VQ_05580).
  2-C-Methyl-D-erythritol 2,4-cyclodiphosphate <=> 1-Hydroxy-2-methyl-2-butenyl 4-diphosphate. 1-Hydroxy-2-methyl-2-butenyl 4-diphosphate + H2O + Oxidized flavodoxin <=> 2-C-Methyl-D-erythritol 2,4-cyclodiphosphate + Reduced flavodoxin (R10859, EC 1.17.7.3). Catalysed by (E)-4-hydroxy-3-methylbut-2-enyl-diphosphate synthase: ispG.
  Pantetheine 4'-phosphate <=> Dephospho-CoA. ATP + Pantetheine 4'-phosphate <=> Diphosphate + Dephospho-CoA (R03035, EC 2.7.7.3). Catalysed by pantetheine-phosphate adenylyltransferase: coaD (ACF3VQ_20735).
  7,8-Dihydroneopterin 3'-triphosphate <=> 6-Carboxy-5,6,7,8-tetrahydropterin. 7,8-Dihydroneopterin 3'-triphosphate + H2O <=> 6-Carboxy-5,6,7,8-tetrahydropterin + Acetaldehyde + Triphosphate (R09959, EC 4.1.2.50). Catalysed by 6-pyruvoyltetrahydropterin/6-carboxytetrahydropterin synthase: queD (ACF3VQ_16970).
  7-Carboxy-7-carbaguanine <=> 7-Cyano-7-carbaguanine. 2 ATP + Ammonia + 7-Carboxy-7-carbaguanine <=> 2 AMP + 2 Diphosphate + 7-Cyano-7-carbaguanine (R09978, EC 6.3.4.20). Catalysed by 7-cyano-7-deazaguanine synthase: queC (ACF3VQ_15340).
  7-Cyano-7-carbaguanine <=> 7-Aminomethyl-7-carbaguanine. 7-Aminomethyl-7-carbaguanine + 2 NADP+ <=> 7-Cyano-7-carbaguanine + 2 NADPH + 2 H+ (R07605, EC 1.7.1.13). Catalysed by 7-cyano-7-deazaguanine reductase: queF (ACF3VQ_04420).
  2-Dehydro-3-deoxy-D-arabino-heptonate 7-phosphate <=> 3-Dehydroquinate. 2-Dehydro-3-deoxy-D-arabino-heptonate 7-phosphate <=> 3-Dehydroquinate + Orthophosphate (R03083, EC 4.2.3.4). Catalysed by 3-dehydroquinate synthase: aroB (ACF3VQ_00990).
  Acetate <=> Acetyl-CoA. ATP + Acetate + CoA <=> AMP + Diphosphate + Acetyl-CoA (R00235, EC 6.2.1.1). Catalysed by acetyl-CoA synthetase: acs (ACF3VQ_19435).
  CO2 <=> Formate. CO2 + Hydrogen <=> Formate (R12754, EC 1.17.98.5). Catalysed by formate dehydrogenase (hydrogenase) / hydrogen-dependent carbon dioxide reductase: fdhF (ACF3VQ_13780).
  10-Formyltetrahydrofolate <=> 5,10-Methenyltetrahydrofolate. 5,10-Methenyltetrahydrofolate + H2O <=> 10-Formyltetrahydrofolate + H+ (R01655, EC 3.5.4.9). Catalysed by methylenetetrahydrofolate dehydrogenase (NADP+) / methenyltetrahydrofolate cyclohydrolase: folD (ACF3VQ_14975).
  5,10-Methenyltetrahydrofolate <=> 5,10-Methylenetetrahydrofolate. 5,10-Methylenetetrahydrofolate + NADP+ <=> 5,10-Methenyltetrahydrofolate + NADPH (R01220, EC 1.5.1.5). Catalysed by methylenetetrahydrofolate dehydrogenase (NADP+) / methenyltetrahydrofolate cyclohydrolase: folD.
  IMP <=> Inosine. IMP + H2O <=> Inosine + Orthophosphate (R01126, EC 3.1.3.5). Catalysed by 5'/3'-nucleotidase: surE.
  AMP <=> Adenosine. AMP + H2O <=> Adenosine + Orthophosphate (R00183, EC 3.1.3.5). Catalysed by 5'/3'-nucleotidase: surE.
  Inosine <=> Hypoxanthine. Inosine + Orthophosphate <=> Hypoxanthine + alpha-D-Ribose 1-phosphate (R01863, EC 2.4.2.1). Catalysed by purine-nucleoside phosphorylase: deoD.
  Thiamin monophosphate <=> Thiamine. Thiamin monophosphate + H2O <=> Thiamine + Orthophosphate (R02135, EC 3.1.3.1). Catalysed by alkaline phosphatase: phoA.
  L-Glutamine <=> Carbamoyl phosphate. 2 ATP + L-Glutamine + HCO3- + H2O <=> 2 ADP + Orthophosphate + L-Glutamate + Carbamoyl phosphate (R00575, EC 6.3.5.5). Catalysed by carbamoyl-phosphate synthase large subunit: carB (ACF3VQ_17580); carbamoyl-phosphate synthase small subunit: carA (ACF3VQ_17585).
  Orotate + 5-Phospho-alpha-D-ribose 1-diphosphate <=> Orotidine 5'-phosphate. Orotidine 5'-phosphate + Diphosphate <=> Orotate + 5-Phospho-alpha-D-ribose 1-diphosphate (R01870, EC 2.4.2.10). Catalysed by orotate phosphoribosyltransferase: pyrE (ACF3VQ_20775).
  Orotidine 5'-phosphate <=> UMP. Orotidine 5'-phosphate <=> UMP + CO2 (R00965, EC 4.1.1.23). Catalysed by orotidine-5'-phosphate decarboxylase: pyrF (ACF3VQ_09880).
  Isocitrate <=> Glyoxylate. Isocitrate <=> Succinate + Glyoxylate (R00479, EC 4.1.3.1). Catalysed by isocitrate/methylisocitrate lyase: aceA.
  8-Amino-7-oxononanoate <=> 7,8-Diaminononanoate. S-Adenosyl-L-methionine + 8-Amino-7-oxononanoate <=> S-Adenosyl-4-methylthio-2-oxobutanoate + 7,8-Diaminononanoate (R03231, EC 2.6.1.62). Catalysed by adenosylmethionine---8-amino-7-oxononanoate aminotransferase: bioA (ACF3VQ_14285).
  7,8-Diaminononanoate <=> Dethiobiotin. ATP + 7,8-Diaminononanoate + CO2 <=> ADP + Orthophosphate + Dethiobiotin (R03182, EC 6.3.3.3). Catalysed by dethiobiotin synthetase: bioD (ACF3VQ_10135), bioD (ACF3VQ_14265).
  UDP-L-Ara4O <=> UDP-L-Ara4N. UDP-L-Ara4O + L-Glutamate <=> UDP-L-Ara4N + 2-Oxoglutarate (R07659, EC 2.6.1.87). Catalysed by UDP-4-amino-4-deoxy-L-arabinose-oxoglutarate aminotransferase: arnB (ACF3VQ_10965).
  UDP-L-Ara4FN <=> Undecaprenyl phosphate alpha-L-Ara4FN. UDP-L-Ara4FN + di-trans,poly-cis-Undecaprenyl phosphate <=> Undecaprenyl phosphate alpha-L-Ara4FN + UDP (R07661, EC 2.4.2.53). Catalysed by undecaprenyl-phosphate 4-deoxy-4-formamido-L-arabinose transferase: arnC (ACF3VQ_10960).
  D-Glucose 1-phosphate <=> ADP-glucose. ATP + D-Glucose 1-phosphate <=> Diphosphate + ADP-glucose (R00948, EC 2.7.7.27). Catalysed by glucose-1-phosphate adenylyltransferase: glgC (ACF3VQ_00820), glgC (ACF3VQ_12475).
  ADP-glucose <=> Amylose. ADP-glucose + Amylose <=> ADP + Amylose (R02421, EC 2.4.1.21). Catalysed by starch synthase: glgA (ACF3VQ_00825).
  S-Adenosyl-L-homocysteine <=> S-Ribosyl-L-homocysteine. S-Adenosyl-L-homocysteine + H2O <=> S-Ribosyl-L-homocysteine + Adenine (R00194, EC 3.2.2.9). Catalysed by adenosylhomocysteine nucleosidase: mtnN.
  7,8-Dihydroneopterin 3'-triphosphate <=> 6-Pyruvoyltetrahydropterin. 7,8-Dihydroneopterin 3'-triphosphate <=> 6-Pyruvoyltetrahydropterin + Triphosphate (R04286, EC 4.2.3.12). Catalysed by 6-pyruvoyltetrahydropterin/6-carboxytetrahydropterin synthase: queD.
  L-Serine <=> O-Acetyl-L-serine. L-Serine + Acetyl-CoA <=> O-Acetyl-L-serine + CoA (R00586, EC 2.3.1.30). Catalysed by serine O-acetyltransferase: cysE (ACF3VQ_20660).
  dUTP <=> dUMP. dUTP + H2O <=> dUMP + Diphosphate (R02100, EC 3.6.1.23). Catalysed by dUTP diphosphatase: dut (ACF3VQ_20765).
  dTMP <=> dTDP. ATP + dTMP <=> ADP + dTDP (R02094, EC 2.7.4.9). Catalysed by dTMP kinase: tmk (ACF3VQ_08305).
  Sedoheptulose 7-phosphate <=> D-glycero-beta-D-manno-Heptose 7-phosphate (R05645, EC 5.3.1.28). Catalysed by D-sedoheptulose 7-phosphate isomerase: lpcA (ACF3VQ_15780).
  Iminoaspartate <=> Quinolinate. Quinolinate + 2 H2O + Orthophosphate <=> Iminoaspartate + Glycerone phosphate (R04292, EC 2.5.1.72). Catalysed by quinolinate synthase: nadA (ACF3VQ_14380).
  L-Aspartate <=> beta-Alanine. L-Aspartate <=> beta-Alanine + CO2 (R00489, EC 4.1.1.11). Catalysed by aspartate 1-decarboxylase: panD (ACF3VQ_17125).
  (R)-Pantoate + beta-Alanine <=> Pantothenate. ATP + (R)-Pantoate + beta-Alanine <=> AMP + Diphosphate + Pantothenate (R02473, EC 6.3.2.1). Catalysed by pantoate--beta-alanine ligase: panC (ACF3VQ_17120).
  Pantothenate <=> D-4'-Phosphopantothenate. ATP + Pantothenate <=> ADP + D-4'-Phosphopantothenate (R03018, EC 2.7.1.33). Catalysed by type I pantothenate kinase: coaA (ACF3VQ_19620).
  Reduced FMN <=> FMN. Reduced FMN + NAD+ <=> FMN + NADH + H+ (R05705, EC 1.5.1.41). Catalysed by NAD(P)H-flavin reductase: fre (ACF3VQ_19690).
  L-Xylulose 5-phosphate <=> L-Ribulose 5-phosphate. L-Ribulose 5-phosphate <=> L-Xylulose 5-phosphate (R03244, EC 5.1.3.22). Catalysed by L-ribulose-5-phosphate 3-epimerase: ACF3VQ_16290.
  1-Dephospho-KDO2-lipid A <=> 1-PEtN-KDO2-lipid A. Phosphatidylethanolamine + 1-Dephospho-KDO2-lipid A <=> Diacylglycerol + 1-PEtN-KDO2-lipid A (R12202, EC 2.7.8.43). Catalysed by lipid A ethanolaminephosphotransferase: eptA (ACF3VQ_10725).
  8-Amino-7-(carboxyamino)nonanoate <=> Dethiobiotin. 8-Amino-7-(carboxyamino)nonanoate + ATP <=> Dethiobiotin + ADP + Orthophosphate (R12934, EC 6.3.3.3). Catalysed by dethiobiotin synthetase: bioD.
  dTDP-glucose <=> dTDP-4-oxo-6-deoxy-D-glucose. dTDP-glucose <=> dTDP-4-oxo-6-deoxy-D-glucose + H2O (R06513, EC 4.2.1.46). Catalysed by dTDP-glucose 4,6-dehydratase: rffG (ACF3VQ_20165).
  GDP-mannose <=> GDP-4-dehydro-6-deoxy-D-mannose. GDP-mannose <=> GDP-4-dehydro-6-deoxy-D-mannose + H2O (R00888, EC 4.2.1.47). Catalysed by GDPmannose 4,6-dehydratase: gmd (ACF3VQ_13590).
  Xanthosine 5'-phosphate <=> GMP. ATP + Xanthosine 5'-phosphate + Ammonia <=> AMP + Diphosphate + GMP (R01230, EC 6.3.5.2). Catalysed by GMP synthase (glutamine-hydrolysing): guaA (ACF3VQ_05625).
  Xanthosine 5'-phosphate <=> GMP. ATP + Xanthosine 5'-phosphate + L-Glutamine + H2O <=> AMP + Diphosphate + GMP + L-Glutamate (R01231, EC 6.3.5.2). Catalysed by GMP synthase (glutamine-hydrolysing): guaA.
  UTP <=> CTP. ATP + UTP + Ammonia <=> ADP + Orthophosphate + CTP (R00571, EC 6.3.4.2). Catalysed by CTP synthase: pyrG (ACF3VQ_16990).
  UTP <=> CTP. ATP + UTP + L-Glutamine + H2O <=> ADP + Orthophosphate + CTP + L-Glutamate (R00573, EC 6.3.4.2). Catalysed by CTP synthase: pyrG.
  1D-myo-Inositol 3-phosphate <=> myo-Inositol. 1D-myo-Inositol 3-phosphate + H2O <=> myo-Inositol + Orthophosphate (R01187, EC 3.1.3.25). Catalysed by myo-inositol-1(or 4)-monophosphatase: suhB (ACF3VQ_05485).
  6-Phospho-D-gluconate <=> 2-Dehydro-3-deoxy-6-phospho-D-gluconate. 6-Phospho-D-gluconate <=> 2-Dehydro-3-deoxy-6-phospho-D-gluconate + H2O (R02036, EC 4.2.1.12). Catalysed by phosphogluconate dehydratase: edd (ACF3VQ_07080).
  Sulfate <=> Adenylyl sulfate. ATP + Sulfate <=> Diphosphate + Adenylyl sulfate (R00529, EC 2.7.7.4). Catalysed by sulfate adenylyltransferase subunit 2: cysD (ACF3VQ_16930).
  Adenylyl sulfate <=> 3'-Phosphoadenylyl sulfate. ATP + Adenylyl sulfate <=> ADP + 3'-Phosphoadenylyl sulfate (R00509, EC 2.7.1.25). Catalysed by adenylylsulfate kinase: cysC (ACF3VQ_16920).
  Sulfite <=> Hydrogen sulfide. Hydrogen sulfide + 3 NADP+ + 3 H2O <=> Sulfite + 3 NADPH + 3 H+ (R00858, EC 1.8.1.2). Catalysed by sulfite reductase (NADPH) flavoprotein alpha-component: cysJ (ACF3VQ_16965); sulfite reductase (NADPH) hemoprotein beta-component: cysI (ACF3VQ_16960).
  [Protein]-S8-aminomethyldihydrolipoyllysine + Tetrahydrofolate <=> Dihydrolipoylprotein + 5,10-Methylenetetrahydrofolate + Ammonia (R04125, EC 2.1.2.10). Catalysed by glycine cleavage system T protein (aminomethyltransferase): gcvT.
  sn-Glycerol 3-phosphate <=> 1-Acyl-sn-glycerol 3-phosphate. sn-Glycerol 3-phosphate + Acyl-CoA <=> 1-Acyl-sn-glycerol 3-phosphate + CoA (R00851, EC 2.3.1.15). Catalysed by glycerol-3-phosphate O-acyltransferase: plsB (ACF3VQ_01580).
  Sedoheptulose 7-phosphate <=> D-glycero-alpha-D-manno-Heptose 7-phosphate (R09769, EC 5.3.1.28). Catalysed by D-sedoheptulose 7-phosphate isomerase: lpcA.
  1,6-Anhydro-N-acetyl-beta-muramate <=> N-Acetylmuramic acid 6-phosphate. ATP + 1,6-Anhydro-N-acetyl-beta-muramate + H2O <=> ADP + N-Acetylmuramic acid 6-phosphate (R12755, EC 2.7.1.170). Catalysed by anhydro-N-acetylmuramic acid kinase: anmK (ACF3VQ_10685).
  Phenylpyruvate <=> L-Phenylalanine. L-Phenylalanine + 2-Oxoglutarate <=> Phenylpyruvate + L-Glutamate (R00694, EC 2.6.1.9). Catalysed by histidinol-phosphate aminotransferase: hisC.
  alpha-D-Glucose 6-phosphate <=> D-Glucose 1-phosphate. D-Glucose 1-phosphate <=> alpha-D-Glucose 6-phosphate (R00959, EC 5.4.2.2). Catalysed by phosphoglucomutase: pgm (ACF3VQ_14615).
  3-Methyl-2-oxobutanoic acid + Acetyl-CoA <=> alpha-Isopropylmalate. alpha-Isopropylmalate + CoA <=> Acetyl-CoA + 3-Methyl-2-oxobutanoic acid + H2O (R01213, EC 2.3.3.13). Catalysed by 2-isopropylmalate synthase: leuA (ACF3VQ_17420).
  CDP-diacylglycerol <=> Phosphatidylserine. CDP-diacylglycerol + L-Serine <=> CMP + Phosphatidylserine (R01800, EC 2.7.8.8). Catalysed by CDP-diacylglycerol---serine O-phosphatidyltransferase: pssA (ACF3VQ_15955).
  L-Ornithine <=> Putrescine. L-Ornithine <=> Putrescine + CO2 (R00670, EC 4.1.1.17). Catalysed by ornithine decarboxylase: speF (ACF3VQ_03740), speF (ACF3VQ_18485).
  Starch <=> D-Glucose 1-phosphate. Starch + Orthophosphate <=> Amylose + D-Glucose 1-phosphate (R02111, EC 2.4.1.1). Catalysed by 4-alpha-glucanotransferase: malQ (ACF3VQ_00865).
  D-Glucose 1-phosphate <=> D-Glucose 6-phosphate (R08639, EC 5.4.2.2). Catalysed by phosphoglucomutase: pgm.
  Ubiquinone + NADH + H+ => Ubiquinol + NAD+. Ubiquinone + NADH + H+ + 4 H+ <=> Ubiquinol + NAD+ + 4 H+ (R11945, EC 7.1.1.2). Catalysed by NADH-quinone oxidoreductase subunit A: nuoA (ACF3VQ_06970); NADH-quinone oxidoreductase subunit F: nuoF (ACF3VQ_06990); NADH-quinone oxidoreductase subunit H: nuoH (ACF3VQ_07000); NADH-quinone oxidoreductase subunit I: nuoI (ACF3VQ_07005); NADH-quinone oxidoreductase subunit J: nuoJ (ACF3VQ_07010); NADH-quinone oxidoreductase subunit L: nuoL (ACF3VQ_07020); NADH-quinone oxidoreductase subunit M: nuoM (ACF3VQ_07025); NADH-quinone oxidoreductase subunit N: nuoN (ACF3VQ_07030).
  D-Ribose 5-phosphate <=> 5-Phospho-alpha-D-ribose 1-diphosphate. ATP + D-Ribose 5-phosphate <=> AMP + 5-Phospho-alpha-D-ribose 1-diphosphate (R01049, EC 2.7.6.1). Catalysed by ribose-phosphate pyrophosphokinase: prs (ACF3VQ_11750).
  2-Oxoadipate <=> Glutaryl-CoA. 2-Oxoadipate + CoA + NAD+ <=> Glutaryl-CoA + CO2 + NADH + H+ (R01933, EC 1.2.1.-). Catalysed by 2-oxoglutarate dehydrogenase E2 component (dihydrolipoamide succinyltransferase): odhB.
  Pantetheine 4'-phosphate <=> Dephospho-CoA. Dephospho-CoA + H2O <=> Pantetheine 4'-phosphate + AMP (R03036, EC 3.6.1.9). Catalysed by nucleoside triphosphate diphosphatase: mazG (ACF3VQ_16995).
  (S)-3-Hydroxybutanoyl-CoA <=> (R)-3-Hydroxybutanoyl-CoA (R03276, EC 5.1.2.3). Catalysed by 3-hydroxyacyl-CoA dehydrogenase / enoyl-CoA hydratase / 3-hydroxybutyryl-CoA epimerase: fadJ; 3-hydroxyacyl-CoA dehydrogenase / enoyl-CoA hydratase / 3-hydroxybutyryl-CoA epimerase / enoyl-CoA isomerase: fadB.
  Propanoyl-CoA <=> Propanoyl phosphate. Propanoyl-CoA + Orthophosphate <=> Propanoyl phosphate + CoA (R00921, EC 2.3.1.8). Catalysed by phosphate acetyltransferase: pta.
  Propanoyl-CoA <=> 2-Methylacetoacetyl-CoA. Propanoyl-CoA + Acetyl-CoA <=> CoA + 2-Methylacetoacetyl-CoA (R00927, EC 2.3.1.16). Catalysed by acetyl-CoA acyltransferase: fadI, fadA.
  Fumarate <=> L-Aspartate. L-Aspartate <=> Fumarate + Ammonia (R00490, EC 4.3.1.1). Catalysed by aspartate ammonia-lyase: aspA (ACF3VQ_18995).
  L-Glutamate <=> L-Glutamine. L-Glutamine + H2O <=> L-Glutamate + Ammonia (R00256, EC 3.5.1.2, 6.3.5.5). Catalysed by glutaminase: glsA (ACF3VQ_02585), glsB (ACF3VQ_03775), glsA (ACF3VQ_12055); carbamoyl-phosphate synthase large subunit: carB; carbamoyl-phosphate synthase small subunit: carA.
  L-Glutamate <=> D-Glutamate (R00260, EC 5.1.1.3). Catalysed by glutamate racemase: murI (ACF3VQ_20395).
  2-Oxoglutarate <=> L-Glutamate. 2 L-Glutamate + NADP+ <=> L-Glutamine + 2-Oxoglutarate + NADPH + H+ (R00114, EC 1.4.1.13). Catalysed by glutamate synthase (NADPH) large chain: gltB.
  L-Glutamate <=> (S)-1-Pyrroline-5-carboxylate. (S)-1-Pyrroline-5-carboxylate + NAD+ + 2 H2O <=> L-Glutamate + NADH + H+ (R00707, EC 1.2.1.88). Catalysed by RHH-type transcriptional regulator, proline utilization regulon repressor / proline dehydrogenase / delta 1-pyrroline-5-carboxylate dehydrogenase: putA.
  Glyoxylate <=> Glycolate. Glycolate + NADP+ <=> Glyoxylate + NADPH + H+ (R00465, EC 1.1.1.79). Catalysed by glyoxylate/hydroxypyruvate reductase: ghrA.
  L-erythro-4-Hydroxyglutamate <=> L-1-Pyrroline-3-hydroxy-5-carboxylate. L-1-Pyrroline-3-hydroxy-5-carboxylate + NAD+ + 2 H2O <=> L-erythro-4-Hydroxyglutamate + NADH + H+ (R04444, EC 1.2.1.88). Catalysed by RHH-type transcriptional regulator, proline utilization regulon repressor / proline dehydrogenase / delta 1-pyrroline-5-carboxylate dehydrogenase: putA.
  L-erythro-4-Hydroxyglutamate <=> L-1-Pyrroline-3-hydroxy-5-carboxylate. L-1-Pyrroline-3-hydroxy-5-carboxylate + NADP+ + 2 H2O <=> L-erythro-4-Hydroxyglutamate + NADPH + H+ (R04445, EC 1.2.1.88). Catalysed by RHH-type transcriptional regulator, proline utilization regulon repressor / proline dehydrogenase / delta 1-pyrroline-5-carboxylate dehydrogenase: putA.
  L-erythro-4-Hydroxyglutamate <=> L-4-Hydroxyglutamate semialdehyde. L-erythro-4-Hydroxyglutamate + NADH + H+ <=> L-4-Hydroxyglutamate semialdehyde + NAD+ + H2O (R05051, EC 1.2.1.88). Catalysed by RHH-type transcriptional regulator, proline utilization regulon repressor / proline dehydrogenase / delta 1-pyrroline-5-carboxylate dehydrogenase: putA.
  Glycine <=> L-2-Amino-3-oxobutanoic acid. Acetyl-CoA + Glycine <=> CoA + L-2-Amino-3-oxobutanoic acid (R00371, EC 2.3.1.29). Catalysed by glycine C-acetyltransferase: kbl (ACF3VQ_20705).
  Glycine <=> L-Threonine. L-Threonine <=> Glycine + Acetaldehyde (R00751, EC 4.1.2.48). Catalysed by threonine aldolase: ltaE (ACF3VQ_07650).
  Ammonia <=> Hydroxylamine. Ammonia + NAD+ + H2O <=> Hydroxylamine + NADH + H+ (R00143, EC 1.7.99.1). Catalysed by hydroxylamine reductase: hcp (ACF3VQ_07670).
  Acetate <=> Acetyl adenylate. ATP + Acetate <=> Diphosphate + Acetyl adenylate (R00316, EC 6.2.1.1). Catalysed by acetyl-CoA synthetase: acs.
  Acetyl adenylate <=> Acetyl-CoA. Acetyl adenylate + CoA <=> AMP + Acetyl-CoA (R00236, EC 6.2.1.1). Catalysed by acetyl-CoA synthetase: acs.
  Methylphosphonate <=> alpha-D-Ribose 1-methylphosphonate 5-triphosphate. ATP + Methylphosphonate <=> alpha-D-Ribose 1-methylphosphonate 5-triphosphate + Adenine (R10185, EC 2.7.8.37). Catalysed by alpha-D-ribose 1-methylphosphonate 5-triphosphate synthase subunit PhnH: phnH (ACF3VQ_18430); alpha-D-ribose 1-methylphosphonate 5-triphosphate synthase subunit PhnG: phnG (ACF3VQ_18425).
  alpha-D-Ribose 1-methylphosphonate 5-triphosphate <=> alpha-D-Ribose 1-methylphosphonate 5-phosphate. alpha-D-Ribose 1-methylphosphonate 5-triphosphate + H2O <=> alpha-D-Ribose 1-methylphosphonate 5-phosphate + Diphosphate (R10186, EC 3.6.1.63). Catalysed by alpha-D-ribose 1-methylphosphonate 5-triphosphate diphosphatase: phnM (ACF3VQ_18455).
  alpha-D-Ribose 1,2-cyclic phosphate 5-phosphate <=> D-Ribose 1,5-bisphosphate. alpha-D-Ribose 1,2-cyclic phosphate 5-phosphate + H2O <=> D-Ribose 1,5-bisphosphate (R10205, EC 3.1.4.55). Catalysed by phosphoribosyl 1,2-cyclic phosphate phosphodiesterase: phnP (ACF3VQ_18465).
  Acetyl phosphate <=> Acetate. Acetyl phosphate + H2O <=> Acetate + Orthophosphate (R00317, EC 3.6.1.7). Catalysed by acylphosphatase: yccX (ACF3VQ_08080).
  Pyruvate <=> Acetyl-CoA. Acetyl-CoA + Formate <=> CoA + Pyruvate (R00212, EC 2.3.1.54). Catalysed by formate C-acetyltransferase: pflB (ACF3VQ_07775).
  Pyruvate <=> (R)-Lactate. (R)-Lactate + NAD+ <=> Pyruvate + NADH + H+ (R00704, EC 1.1.1.28). Catalysed by D-lactate dehydrogenase (quinone): dld (ACF3VQ_14135).
  Pyruvate <=> L-Cysteine. L-Cysteine + H2O <=> Hydrogen sulfide + Pyruvate + Ammonia (R00782, EC 4.4.1.13). Catalysed by cysteine-S-conjugate beta-lyase: metC.
  L-Cystine <=> Thiocysteine. L-Cystine + H2O <=> Pyruvate + Ammonia + Thiocysteine (R02408, EC 4.4.1.13). Catalysed by cysteine-S-conjugate beta-lyase: metC.
  Pyruvate <=> (R)-Lactate. (R)-Lactate + Quinone <=> Pyruvate + Hydroquinone (R11591, EC 1.1.5.12). Catalysed by D-lactate dehydrogenase (quinone): dld.
  Phosphoenolpyruvate <=> Pyruvate. Nucleoside triphosphate + Pyruvate <=> NDP + Phosphoenolpyruvate (R02320, EC 2.7.1.40). Catalysed by pyruvate kinase: pykF, pyk.
  2-Oxoglutarate <=> Succinyl-CoA. 2-Oxoglutarate + CoA + NAD+ <=> Succinyl-CoA + CO2 + NADH + H+ (R08549, EC 1.2.1.105). Catalysed by 2-oxoglutarate dehydrogenase E1 component: sucA; 2-oxoglutarate dehydrogenase E2 component (dihydrolipoamide succinyltransferase): odhB.
  D-Glutamate <=> D-Glutamine. D-Glutamine + H2O <=> D-Glutamate + Ammonia (R01579, EC 3.5.1.2). Catalysed by glutaminase: glsA, glsB.
  2-Methylprop-2-enoyl-CoA <=> (S)-3-Hydroxyisobutyryl-CoA. 2-Methylprop-2-enoyl-CoA + H2O <=> (S)-3-Hydroxyisobutyryl-CoA (R04224, EC 4.2.1.17). Catalysed by 3-hydroxyacyl-CoA dehydrogenase / enoyl-CoA hydratase / 3-hydroxybutyryl-CoA epimerase: fadJ; 3-hydroxyacyl-CoA dehydrogenase / enoyl-CoA hydratase / 3-hydroxybutyryl-CoA epimerase / enoyl-CoA isomerase: fadB.
  Itaconate <=> Itaconyl-CoA. ATP + Itaconate + CoA <=> ADP + Orthophosphate + Itaconyl-CoA (R02404, EC 6.2.1.5). Catalysed by succinyl-CoA synthetase alpha subunit: sucD; succinyl-CoA synthetase beta subunit: sucC.
  2-Deoxy-5-keto-D-gluconic acid 6-phosphate <=> 2-Deoxy-5-keto-D-gluconic acid. 2-Deoxy-5-keto-D-gluconic acid + ATP <=> 2-Deoxy-5-keto-D-gluconic acid 6-phosphate + ADP (R05661, EC 2.7.1.92). Catalysed by 5-dehydro-2-deoxygluconokinase: iolC (ACF3VQ_00730).
  GTP <=> GMP. GTP + H2O <=> GMP + Diphosphate (R00426, EC 3.6.1.9). Catalysed by nucleoside triphosphate diphosphatase: mazG.
  GTP <=> Guanosine 3'-diphosphate 5'-triphosphate. ATP + GTP <=> AMP + Guanosine 3'-diphosphate 5'-triphosphate (R00429, EC 2.7.6.5). Catalysed by GTP pyrophosphokinase: relA (ACF3VQ_17000); GTP diphosphokinase / guanosine-3',5'-bis(diphosphate) 3'-diphosphatase: spoT (ACF3VQ_21070).
  Guanosine 3',5'-bis(diphosphate) <=> GDP. Guanosine 3',5'-bis(diphosphate) + H2O <=> GDP + Diphosphate (R00336, EC 3.1.7.2). Catalysed by GTP diphosphokinase / guanosine-3',5'-bis(diphosphate) 3'-diphosphatase: spoT.
  GDP <=> GTP. GTP + Pyruvate <=> GDP + Phosphoenolpyruvate (R00430, EC 2.7.1.40). Catalysed by pyruvate kinase: pykF, pyk.
  Guanine <=> GMP. GMP + Diphosphate <=> Guanine + 5-Phospho-alpha-D-ribose 1-diphosphate (R01229, EC 2.4.2.8). Catalysed by hypoxanthine phosphoribosyltransferase: hpt (ACF3VQ_17150).
  Xanthine <=> Xanthosine 5'-phosphate. Xanthosine 5'-phosphate + Diphosphate <=> Xanthine + 5-Phospho-alpha-D-ribose 1-diphosphate (R02142, EC 2.4.2.8). Catalysed by hypoxanthine phosphoribosyltransferase: hpt.
  Xanthosine 5'-phosphate <=> Xanthosine. Xanthosine 5'-phosphate + H2O <=> Xanthosine + Orthophosphate (R02719, EC 3.1.3.5). Catalysed by 5'/3'-nucleotidase: surE.
  Xanthosine <=> Xanthine. Xanthosine + Orthophosphate <=> Xanthine + alpha-D-Ribose 1-phosphate (R02297, EC 2.4.2.1). Catalysed by purine-nucleoside phosphorylase: deoD.
  Deoxyguanosine <=> dGMP. dGMP + H2O <=> Deoxyguanosine + Orthophosphate (R01968, EC 3.1.3.5, 3.1.3.89). Catalysed by 5'/3'-nucleotidase: surE; 5'-deoxynucleotidase: yfbR (ACF3VQ_06955).
  Deoxyguanosine <=> Guanine. Deoxyguanosine + Orthophosphate <=> Guanine + 2-Deoxy-D-ribose 1-phosphate (R01969, EC 2.4.2.1). Catalysed by purine-nucleoside phosphorylase: deoD.
  GTP <=> dGTP. GTP + Formate <=> dGTP + CO2 + H2O (R11633, EC 1.1.98.6). Catalysed by ribonucleoside-triphosphate reductase (formate): nrdD (ACF3VQ_18400).
  Dihydrofolate <=> Folate. Dihydrofolate + NAD+ <=> Folate + NADH + H+ (R02235, EC 1.5.1.3). Catalysed by dihydrofolate reductase: folA.
  Folate <=> Tetrahydrofolate. Tetrahydrofolate + 2 NAD+ <=> Folate + 2 NADH + 2 H+ (R00937, EC 1.5.1.3). Catalysed by dihydrofolate reductase: folA.
  Tetrahydrofolate <=> 10-Formyltetrahydrofolate. 10-Formyltetrahydrofolate + H2O <=> Formate + Tetrahydrofolate (R00944, EC 3.5.1.10). Catalysed by formyltetrahydrofolate deformylase: purU (ACF3VQ_11210).
  Tetrahydrofolate <=> 10-Formyltetrahydrofolate. L-Methionyl-tRNA + 10-Formyltetrahydrofolate <=> Tetrahydrofolate + N-Formylmethionyl-tRNA (R03940, EC 2.1.2.9). Catalysed by methionyl-tRNA formyltransferase: fmt (ACF3VQ_01405).
  Folate <=> Tetrahydrofolate. Tetrahydrofolate + 2 NADP+ <=> Folate + 2 NADPH + 2 H+ (R00940, EC 1.5.1.3). Catalysed by dihydrofolate reductase: folA.
  Dihydrofolate <=> Folate. Dihydrofolate + NADP+ <=> Folate + NADPH + H+ (R02236, EC 1.5.1.3). Catalysed by dihydrofolate reductase: folA.
  Adenosine <=> Adenine. Adenosine + Orthophosphate <=> Adenine + alpha-D-Ribose 1-phosphate (R01561, EC 2.4.2.1). Catalysed by purine-nucleoside phosphorylase: deoD.
  AMP <=> Adenine. AMP + Diphosphate <=> Adenine + 5-Phospho-alpha-D-ribose 1-diphosphate (R00190, EC 2.4.2.7). Catalysed by adenine phosphoribosyltransferase: apt (ACF3VQ_15160).
  ATP <=> AMP. ATP + H2O <=> AMP + Diphosphate (R00087, EC 3.6.1.9). Catalysed by nucleoside triphosphate diphosphatase: mazG.
  3',5'-Cyclic AMP <=> AMP. 3',5'-Cyclic AMP + H2O <=> AMP (R00191, EC 3.1.4.53). Catalysed by 3',5'-cyclic-AMP phosphodiesterase: cpdA (ACF3VQ_02730).
  dATP <=> dADP. dATP + Pyruvate <=> dADP + Phosphoenolpyruvate (R01138, EC 2.7.1.40). Catalysed by pyruvate kinase: pykF, pyk.
  dAMP <=> Deoxyadenosine. dAMP + H2O <=> Deoxyadenosine + Orthophosphate (R02088, EC 3.1.3.5, 3.1.3.89). Catalysed by 5'/3'-nucleotidase: surE; 5'-deoxynucleotidase: yfbR.
  Deoxyadenosine <=> Adenine. Deoxyadenosine + Orthophosphate <=> Adenine + 2-Deoxy-D-ribose 1-phosphate (R02557, EC 2.4.2.1). Catalysed by purine-nucleoside phosphorylase: deoD.
  ATP <=> dATP. ATP + Formate <=> dATP + CO2 + H2O (R11634, EC 1.1.98.6). Catalysed by ribonucleoside-triphosphate reductase (formate): nrdD.

Name of this pathway: Metabolic pathways - Yersinia fenwicki NZRM 4767
KEGG pathway yfe01100
